Cardiolipin Biosynthesis CL(12:0/a-15:0/i-22:0/23:0) (SMP0192380)

Organism: Homo sapiens
Category: Metabolite Pathway / Metabolic

Summary
Cardiolipin (CL) is an important component of the inner mitochondrial membrane where it constitutes about 20% of the total lipid composition. It is essential for the optimal function of numerous enzymes that are involved in mitochondrial energy metabolism (Wikipedia). Cardiolipin biosynthesis occurs mainly in the mitochondria, but there also exists an alternative synthesis route for CDP-diacylglycerol that takes place in the endoplasmic reticulum. This second route may supplement this pathway. All membrane-localized enzymes are coloured dark green in the image. First, dihydroxyacetone phosphate (or glycerone phosphate) from glycolysis is used by the cytosolic enzyme glycerol-3-phosphate dehydrogenase [NAD(+)] to synthesize sn-glycerol 3-phosphate. Second, the mitochondrial outer membrane enzyme glycerol-3-phosphate acyltransferase esterifies an acyl-group to the sn-1 position of sn-glycerol 3-phosphate to form 1-acyl-sn-glycerol 3-phosphate (lysophosphatidic acid or LPA). Third, the enzyme 1-acyl-sn-glycerol-3-phosphate acyltransferase converts LPA into phosphatidic acid (PA or 1,2-diacyl-sn-glycerol 3-phosphate) by esterifying an acyl-group to the sn-2 position of the glycerol backbone. PA is then transferred to the inner mitochondrial membrane to continue cardiolipin synthesis. Fourth, magnesium-dependent phosphatidate cytidylyltransferase catalyzes the conversion of PA into CDP-diacylglycerol. Fifth, CDP-diacylglycerol--glycerol-3-phosphate 3-phosphatidyltransferase synthesizes phosphatidylglycerophosphate (PGP). Sixth, phosphatidylglycerophosphatase and protein-tyrosine phosphatase dephosphorylates PGP to form phosphatidylglycerol (PG). Last, cardiolipin synthase catalyzes the synthesis of cardiolipin by transferring a phosphatidyl group from a second CDP-diacylglycerol to PG. It requires a divalent metal cation cofactor.

References
PMID 16678169, PMID 21173190, PMID 22409430, PMID 18238778, PMID 24549054, PMID 7772607, PMID 14702039, PMID 17974005